Cardiolipin Biosynthesis CL(14:1(9Z)/15:1(9Z)/15:1(9Z)/20:1(11Z)) (SMP0010070, PW010928)

Organism: Saccharomyces cerevisiae
Category: Metabolic

Steps
1. Hydrogen Ion + Glycerone phosphate + NADPH => NADP + Glycerol 3-phosphate
2. (2E)-Hexadecenoyl-CoA + Glycerol 3-phosphate => Coenzyme A + 1-palmitoylglycerol 3-phosphate; catalysed by Glycerol-3-phosphate O-acyltransferase (GPT2, SCT1)
3. Palmityl-CoA + 1-palmitoylglycerol 3-phosphate => Coenzyme A + PA(14:1(9Z)/15:1(9Z)); catalysed by oleoyl-CoA: lysophosphatidate acyltransferase (LOA1, ALE1, TGL4, SLC1, TGL5)
4. Transport: PA(14:1(9Z)/15:1(9Z)) [Mitochondrial Outer Membrane] => PA(14:1(9Z)/15:1(9Z)) [Inner Membrane]; transporter: Ups1/Mdm35p heterodimer (UPS1, MDM35)
5. Transport: PA(14:1(9Z)/15:1(9Z)) [Endoplasmic Reticulum] => PA(14:1(9Z)/15:1(9Z)) [Mitochondrial Outer Membrane]; transporter: ERMES COMPLEX (MMM1, MDM12, MDM10, MDM34)
6. Cytidine triphosphate + PA(14:1(9Z)/15:1(9Z)) + Hydrogen Ion => Pyrophosphate + CDP-DG(14:1(9Z)/15:1(9Z)); catalysed by Phosphatidate cytidylyltransferase (CDS1, TAM41); EC 2.7.7.41
7. Glycerol 3-phosphate + CDP-DG(14:1(9Z)/15:1(9Z)) => Cytidine monophosphate + PGP(16:0/16:0) + Hydrogen Ion; catalysed by CDP-diacylglycerol--glycerol-3-phosphate 3-phosphatidyltransferase (PGS1); EC 2.7.8.5
8. Water + PGP(16:0/16:0) => PG(16:0/16:0) + Phosphate; catalysed by Phosphatidylglycerophosphatase GEP4, mitochondrial (GEP4); EC 3.1.3.27
9. PG(16:0/16:0) + CDP-DG(15:1(9Z)/20:1(11Z)) => Cytidine monophosphate + Hydrogen Ion + CL(14:1(9Z)/15:1(9Z)/15:1(9Z)/20:1(11Z)); catalysed by Cardiolipin synthase (CMP-forming) (CRD1); EC 2.7.8.41
10. CL(14:1(9Z)/15:1(9Z)/15:1(9Z)/20:1(11Z)) => CL(14:1(9Z)/15:1(9Z)/15:1(9Z)/20:1(11Z)) (the change is not specified)
11. CL(14:1(9Z)/15:1(9Z)/15:1(9Z)/20:1(11Z)) => 1-MLCL(0:0/16:0/16:0/16:0); catalysed by lipase Cldp1 (CENPK1137D_3078)
12. 1-MLCL(0:0/16:0/16:0/16:0) => 2-MLCL(16:0/16:0/16:0/0:0)
13. 2-MLCL(16:0/16:0/16:0/0:0) => 2-MLCL(16:0/16:0/16:0/0:0) (the change is not specified)
14. 2-MLCL(16:0/16:0/16:0/0:0) => CL(14:1(9Z)/15:1(9Z)/15:1(9Z)/20:1(11Z)); catalysed by transacylase Taz1p (CENPK1137D_1833)

Proteins
Glycerol-3-phosphate O-acyltransferase 2 (GPT2, P36148); Glycerol-3-phosphate O-acyltransferase 1 (SCT1, P32784); acyl-CoA:lyso-phospholipid acyltransferase (ALE1, Q08548); Probable 1-acyl-sn-glycerol-3-phosphate acyltransferase (SLC1, P33333); Lipase 4 (TGL4, P36165); Lysophosphatidic acid:oleoyl-CoA acyltransferase 1 (LOA1, Q06508); Lipase 5 (TGL5, Q12043); CDP-diacylglycerol--glycerol-3-phosphate 3-phosphatidyltransferase (PGS1, P25578); Phosphatidate cytidylyltransferase, mitochondrial (TAM41, P53230); Phosphatidylglycerophosphatase GEP4, mitochondrial (GEP4, P38812); Protein UPS1, mitochondrial (UPS1, Q05776); Mitochondrial distribution and morphology protein 34 (MDM34, P53083); Phosphatidate cytidylyltransferase (CDS1, P38221); Mitochondrial distribution and morphology protein 35 (MDM35, O60200); Maintenance of mitochondrial morphology protein 1 (MMM1, P41800); Mitochondrial distribution and morphology protein 10 (MDM10, P18409); Mitochondrial distribution and morphology protein 12 (MDM12, Q92328); Cardiolipin synthase (CMP-forming) (CRD1, Q07560); lipase Cldp1 (CENPK1137D_3078, N1P9W4); transacylase Taz1p (CENPK1137D_1833, N1NWI7)

Metabolites
(2E)-Hexadecenoyl-CoA; 1-MLCL(0:0/16:0/16:0/16:0); 1-palmitoylglycerol 3-phosphate; 2-MLCL(16:0/16:0/16:0/0:0); CDP-DG(14:1(9Z)/15:1(9Z)); CDP-DG(15:1(9Z)/20:1(11Z)); CL(14:1(9Z)/15:1(9Z)/15:1(9Z)/20:1(11Z)); Coenzyme A; Cytidine monophosphate; Cytidine triphosphate; Glycerol 3-phosphate; Glycerone phosphate; Hydrogen Ion; NADP; NADPH; PA(14:1(9Z)/15:1(9Z)); PG(16:0/16:0); PGP(16:0/16:0); Palmityl-CoA; Phosphate; Pyrophosphate; Water

Summary
The biosynthesis of cardiolipin (CL) begins in the endoplasmic reticulum. Glycerone phosphate interacts with an NADPH resulting in the release of NADP and glycerol 3-phosphate. Glycerol 3-phosphate reacts with glycerol-3-phosphate O-acyltransferase resulting in the release of 1-acyl-sn-glycerol 3-phosphate (lysophosphatidic acid or LysoPA). The resulting compound reacts with an acyl-CoA via lysophosphatidate acyltransferase, resulting in the release of a phosphatidic acid (PA or 1,2-diacyl-sn-glycerol 3-phosphate). Phosphatidic acid is transported to the mitochondrial outer membrane. Once in, it gets transported into the mitochondrial inner membrane. The phosphatidic acid reacts with cytidine triphosphate through a phosphatidate cytidyltransferase resulting in the release of a CDP-diacylglycerol (CDP-DG). The resulting compound reacts with a glycerol 3-phosphate through a CDP-diacylglycerol-glycerol-3-phosphate 3-phosphatidyltransferase resulting in the release of cytidine monophosphate and phosphatidylglycerophosphate (PGP). PGP reacts with phosphatidylglycerophosphatase GEP4 resulting in the release of phosphatidylglycerol (PG). PG reacts with a CDP-DG through a cardiolipin synthase resulting in the release of CL and cytidine monophosphate. Cardiolipin remodelling begins with the removal of an acyl chain to form 1-monolysocardiolipin (1-MLCL) via the lipase Cld1p. This is followed by the enzyme Taz1p transferring an acyl chain from a phospholipid (e.g. phosphatidylcholine) to reform cardiolipin.